Methane metabolism in Moorella thermoacetica (strain ATCC 39073)
Subsystem of Path2Models BMID000000141240, a genome-scale metabolic model of Moorella thermoacetica (strain ATCC 39073). It holds 32 reactions and 84 genes.
The model assigns no subsystems; reactions are grouped by the KEGG pathway of their KEGG reaction, so a group may be only a fragment of its pathway. Arrows are two-way because the pipeline did not curate directions.

reaction | equation | compartment | EC | gene rule | PMID
MNXR2184_i: D-fructose-1,6-bisphosphate D-glyceraldehyde-3-phosphate-lyase (glycerone-phosphate-forming) | D-fructofuranose 1,6-bisphosphate(4-) ⇌ D-glyceraldehyde 3-phosphate + glycerone phosphate | intracellular | 4.1.2.13 | Moth_0474 or Moth_2266 or Moth_2404 or MetaCyc_GH0A_498_MONOMER or MetaCyc_GH0A_641_MONOMER or MetaCyc_GH0A_2489_MONOMER | -
MNXR39694_i: ATP:D-fructose-6-phosphate 1-phosphotransferase | H(+) + D-fructofuranose 1,6-bisphosphate(4-) + ADP ⇌ ATP + beta-D-fructofuranose 6-phosphate(2-) | intracellular | 2.7.1.11 | Moth_1234 or Moth_1738 or Moth_1868 or Moth_2266 or MetaCyc_GH0A_1798_MONOMER or MetaCyc_GH0A_1938_MONOMER | -
MNXR39683_i: D-Fructose-1,6-bisphosphate 1-phosphohydrolase | H2O + D-fructofuranose 1,6-bisphosphate(4-) ⇌ beta-D-fructofuranose 6-phosphate(2-) + phosphate | intracellular | 3.1.3.11 | Moth_2266 or Moth_1234 or Moth_1738 or Moth_1868 or MetaCyc_GH0A_2347_MONOMER | -
MNXR4502_i: acetyl-CoA:phosphate acetyltransferase | CoA + acetyl phosphate(2-) ⇌ acetyl-CoA(4-) + phosphate | intracellular | 2.3.1.8 | Moth_0864 or Moth_1181 or MetaCyc_GH0A_900_MONOMER | -
MNXR56605_i: pyruvate:ferredoxin 2-oxidoreductase (CoA-acetylating) | H(+) + CO(2) + reduced ferredoxin + acetyl-CoA(4-) ⇌ CoA + oxidized ferredoxin + pyruvate | intracellular | 1.2.7.-, 1.2.7.1 | Moth_0376 or Moth_0377 or Moth_0378 or Moth_0379 or Moth_1591 or Moth_1592 or Moth_1593 or Moth_1921 or Moth_1922 or Moth_1923 or Moth_1924 or Moth_0064 or Moth_1763 or MetaCyc_GH0A_396_MONOMER or MetaCyc_GH0A_398_MONOMER or MetaCyc_GH0A_1649_MONOMER or MetaCyc_GH0A_1992_MONOMER or MetaCyc_GH0A_1993_MONOMER or MetaCyc_GH0A_1995_MONOMER | -
MNXR8397_i: carbon-monoxide,water:ferredoxin oxidoreductase | CO(2) + reduced ferredoxin ⇌ oxidized ferredoxin + H2O + carbon monoxide(1+) | intracellular | 1.2.7.4 | Moth_1203 or Moth_1291 or Moth_1388 or Moth_1961 or Moth_1972 | -
MNXR18594_i: carbon monoxide dehydrogenase/acetyl-CoA synthase (CODH/ACS) | H(+) + acetyl-CoA(4-) + 5,6,7,8-tetrahydromethanopterin(3-) ⇌ CoA + 5-methyl-5,6,7,8-tetrahydromethanopterin + carbon monoxide(1+) | intracellular | 1.2.7.4, 1.2.99.2, 2.1.1.245, 2.3.1.-, 2.3.1.169 | Moth_1198 or Moth_1201 or Moth_1203 or Moth_1291 or Moth_1388 or Moth_1961 or Moth_1972 or Moth_1202 | -
MNXR4414_i: ATP:pyruvate,water phosphotransferase | H2O + pyruvate + ATP ⇌ 2 H(+) + AMP + phosphoenolpyruvate + phosphate | intracellular | 2.7.9.2 | Moth_1867 or MetaCyc_GH0A_639_MONOMER | -
MNXR1898_i: 2-phospho-D-glycerate hydro-lyase (phosphoenolpyruvate-forming) | H2O + phosphoenolpyruvate ⇌ 2-phospho-D-glycerate | intracellular | 4.2.1.11 | Moth_0266 or MetaCyc_GH0A_283_MONOMER | -
MNXR4195_i: 2-Phospho-D-glycerate 2,3-phosphomutase | 3-phospho-D-glycerate ⇌ 2-phospho-D-glycerate | intracellular | 5.4.2.1, 5.4.2.4 | Moth_0265 or MetaCyc_GH0A_282_MONOMER or MetaCyc_GH0A_1146_MONOMER | -
MNXR4482_i: (2R)-O-phospho-3-sulfolactate sulfo-lyase | (2R)-2-O-phosphonato-3-sulfonatolactate(4-) ⇌ phosphoenolpyruvate + HSO(3)(-) | intracellular | 4.4.1.19 | Moth_0118 or MetaCyc_GH0A_128_MONOMER | -
MNXR4381_i: phosphate:oxaloacetate carboxy-lyase (adding phosphate;phosphoenolpyruvate-forming) | H(+) + oxaloacetate + phosphate ⇌ CO(2) + H2O + phosphoenolpyruvate | intracellular | 4.1.1.31 | Moth_0633 or Moth_1893 | -
MNXR2200_i: Formate:NAD+ oxidoreductase | formate + NAD(+) ⇌ NADH(2-) + CO(2) | intracellular | 1.2.1.2 | Moth_0452 or Moth_2193 or Moth_2312 or Moth_2314 or MetaCyc_GH0A_2264_MONOMER or MetaCyc_GH0A_473_MONOMER or MetaCyc_GH0A_475_MONOMER | -
MNXR6148_i: formate:NADP+ oxidoreductase | formate + NADP(+) ⇌ CO(2) + NADPH | intracellular | 1.2.1.2, 1.2.1.43 | Moth_2312 or Moth_2314 or Moth_0452 or Moth_2193 or MetaCyc_GH0A_1980_MONOMER | -
MNXR56435_i: Formylmethanofuran:(acceptor) oxidoreductase | 4 H(+) + methanofuranate(4-) + CO(2) + AH2 ⇌ N-formylmethanofuran(5-) + H2O + an oxidized electron acceptor | intracellular | 1.2.99.5 | Moth_1467 or MetaCyc_GH0A_1525_MONOMER | -
MNXR17801_i: R08060 | N-formylmethanofuran(5-) + H2O ⇌ methanofuranate(4-) + formate | intracellular | 1.2.99.5 | Moth_1467 | -
MNXR4184_i: 3-Phospho-D-glycerate:NAD+ 2-oxidoreductase | H(+) + NADH(2-) + 3-phospho-hydroxypyruvate ⇌ 3-phospho-D-glycerate + NAD(+) | intracellular | 1.1.1.95 | Moth_0020 or MetaCyc_GH0A_21_MONOMER | -
MNXR3464_i: (S)-malate:NAD+ oxidoreductase | H(+) + NADH(2-) + oxaloacetate ⇌ NAD(+) + (S)-malate | intracellular | 1.1.1.299, 1.1.1.37, 1.1.1.38 | MetaCyc_GH0A_1894_MONOMER | -
MNXR453_i: Acetate:CoA ligase (AMP-forming) | diphosphate(3-) + AMP + acetyl-CoA(4-) ⇌ CoA + acetate + ATP | intracellular | 6.2.1.1 | Moth_2170 or MetaCyc_GH0A_2249_MONOMER | -
MNXR390_i: ATP:acetate phosphotransferase | acetyl phosphate(2-) + ADP ⇌ acetate + ATP | intracellular | 2.7.2.1, 2.7.2.15 | Moth_0940 or MetaCyc_GH0A_978_MONOMER | -
MNXR4481_i: (R)-2-phospho-3-sulfolactate phosphohydrolase | (2R)-2-O-phosphonato-3-sulfonatolactate(4-) + H2O ⇌ (R)-3-sulfolactate + phosphate | intracellular | 3.1.3.71 | Moth_0119 or MetaCyc_GH0A_129_MONOMER | -
MNXR2064_i: S-(hydroxymethyl)glutathione synthase | formaldehyde + glutathione ⇌ S-(hydroxymethyl)glutathione(1-) | intracellular | 4.4.1.22 | - | -
MNXR4486_i: O-phospho-L-serine phosphohydrolase | H2O + O-phospho-L-serine ⇌ L-serine + phosphate | intracellular | 3.1.3.2, 3.1.3.26, 3.1.3.3, 3.1.3.8 | - | -
MNXR2619_i: 5,10-Methylenetetrahydrofolate:glycine hydroxymethyltransferase | (6R)-5,10-methylenetetrahydrofolate + H2O + glycine ⇌ L-serine + (6S)-5,6,7,8-tetrahydrofolate | intracellular | 2.1.2.1 | Moth_2390 or Moth_1945 or MetaCyc_GH0A_2475_MONOMER | -
MNXR18595_i: 5,10-methylenetetrahydromethanopterin:glycine hydroxymethyltransferase | H2O + glycine + 5,10-methylenetetrahydromethanopterin(3-) ⇌ L-serine + 5,6,7,8-tetrahydromethanopterin(3-) | intracellular | 2.1.2.-, 2.1.2.1 | Moth_2390 | -
MNXR5465_i: L-Serine:glyoxylate aminotransferase | L-serine + glyoxylate ⇌ glycine + 3-hydroxypyruvate | intracellular | 2.6.1.45 | Moth_2390 or MetaCyc_GH0A_20_MONOMER | -
MNXR32268_i: 3-Phosphoserine:2-oxoglutarate aminotransferase | 2-oxoglutarate + O-phospho-L-serine ⇌ 3-phospho-hydroxypyruvate + L-glutamate | intracellular | 2.6.1.52 | - | -
MNXR36055_i: Coenzyme B:coenzyme M:methanophenazine oxidoreductase | methanophenazine + coenzyme M + Coenzyme B ⇌ CoM-S-S-CoB(4-) + dihydromethanophenazine | intracellular | 1.8.98.1 | Moth_0439 or Moth_0440 or Moth_0809 or Moth_0810 or Moth_0811 or Moth_1453 | -
MNXR5085_i: Trimethylamine methyltransferase | methyl-CoM(1-) + dimethylaminium ⇌ trimethylamine + coenzyme M | intracellular | 2.1.1.247, 2.1.1.250 | Moth_2346 | -
MNXR3447_i: Methanol: coenzyme M methyltransferase | H2O + methyl-CoM(1-) ⇌ methanol + coenzyme M | intracellular | 2.1.1.246, 2.1.1.90 | Moth_1209 | -
MNXR3598_i: monomethylamine:5-hydroxybenzimidazolylcobamide Co-methyltransferase | NH4(+) + methyl-CoM(1-) ⇌ methylammonium + coenzyme M | intracellular | 2.1.1.247, 2.1.1.248 | Moth_2346 | -
MNXR1621_i: dimethylamine:5-hydroxybenzimidazolylcobamide Co-methyltransferase | coenzyme M + dimethylaminium ⇌ methylammonium + methyl-CoM(1-) | intracellular | 2.1.1.247, 2.1.1.249 | Moth_2346 | -

Genes: Moth_0474, Moth_2266, Moth_2404, MetaCyc_GH0A_498_MONOMER, MetaCyc_GH0A_641_MONOMER, MetaCyc_GH0A_2489_MONOMER, Moth_0266, MetaCyc_GH0A_283_MONOMER, Moth_0265, MetaCyc_GH0A_282_MONOMER, MetaCyc_GH0A_1146_MONOMER, Moth_1234, Moth_1738, Moth_1868, MetaCyc_GH0A_1798_MONOMER, MetaCyc_GH0A_1938_MONOMER, MetaCyc_GH0A_2347_MONOMER, Moth_0376, Moth_0377, Moth_0378, Moth_0379, Moth_1591, Moth_1592, Moth_1593, Moth_1921, Moth_1922, Moth_1923, Moth_1924, Moth_0064, Moth_1763, MetaCyc_GH0A_396_MONOMER, MetaCyc_GH0A_398_MONOMER, MetaCyc_GH0A_1649_MONOMER, MetaCyc_GH0A_1992_MONOMER, MetaCyc_GH0A_1993_MONOMER, MetaCyc_GH0A_1995_MONOMER, Moth_2170, MetaCyc_GH0A_2249_MONOMER, Moth_0020, MetaCyc_GH0A_21_MONOMER, Moth_2390, Moth_1945, MetaCyc_GH0A_2475_MONOMER, Moth_0864, Moth_1181, MetaCyc_GH0A_900_MONOMER, Moth_0940, MetaCyc_GH0A_978_MONOMER, Moth_0452, Moth_2193, Moth_2312, Moth_2314, MetaCyc_GH0A_2264_MONOMER, MetaCyc_GH0A_473_MONOMER, MetaCyc_GH0A_475_MONOMER, Moth_1203, Moth_1291, Moth_1388, Moth_1961, Moth_1972, MetaCyc_GH0A_1980_MONOMER, Moth_1467, Moth_1198, Moth_1201, Moth_1202, Moth_0439, Moth_0440, Moth_0809, Moth_0810, Moth_0811, Moth_1453, Moth_0118, MetaCyc_GH0A_128_MONOMER, Moth_0119, MetaCyc_GH0A_129_MONOMER, MetaCyc_GH0A_1525_MONOMER, Moth_2346, Moth_1209, Moth_0633, Moth_1893, Moth_1867, MetaCyc_GH0A_639_MONOMER, MetaCyc_GH0A_20_MONOMER, MetaCyc_GH0A_1894_MONOMER